A KEGG organism pathway
Organism: Achromobacter sp. AONIH1 (Prokaryotes > Bacteria > Betaproteobacteria > Achromobacter) (part 9 of 10)
The steps and any description are KEGG's general ones. This genome's genes are matched to them by orthology.

Further reactions:
Nicotinate D-ribonucleotide <=> Nicotinate. Nicotinate D-ribonucleotide + Diphosphate + ADP + Orthophosphate <=> Nicotinate + 5-Phospho-alpha-D-ribose 1-diphosphate + ATP + H2O + H+ (R01724, EC 6.3.4.21). Catalysed by nicotinate phosphoribosyltransferase: pncB (C2U31_12670).
Nicotinate D-ribonucleotide <=> Deamino-NAD+. Deamino-NAD+ + H2O <=> AMP + Nicotinate D-ribonucleotide (R03004, EC 3.6.1.22). Catalysed by NAD+ diphosphatase: C2U31_21025.
Nicotinate D-ribonucleotide <=> Nicotinate D-ribonucleoside. Nicotinate D-ribonucleotide + H2O <=> Nicotinate D-ribonucleoside + Orthophosphate (R03346, EC 3.1.3.5). Catalysed by 5'-nucleotidase: C2U31_01855; 5'/3'-nucleotidase: C2U31_21250; 5'-nucleotidase / UDP-sugar diphosphatase: C2U31_06400.
NAD+ <=> NADP+. ATP + NAD+ <=> ADP + NADP+ (R00104, EC 2.7.1.23). Catalysed by NAD+ kinase: C2U31_11215.
NAD+ <=> Nicotinamide. NAD+ + Histone N6-acetyl-L-lysine + H2O <=> Nicotinamide + Histone-L-lysine + O-Acetyl-ADP-ribose + H+ (R10633, EC 2.3.1.286). Catalysed by NAD-dependent protein deacetylase/lipoamidase: C2U31_26260.
NAD+ <=> Nicotinamide. NAD+ + Protein N6-acetyl-L-lysine + H2O <=> Nicotinamide + Protein lysine + O-Acetyl-ADP-ribose + H+ (R10634, EC 2.3.1.286). Catalysed by NAD-dependent protein deacetylase/lipoamidase: C2U31_26260.
NAD+ <=> NADP+. NADPH + NAD+ + H+ <=> NADP+ + NADH + H+ (R13176, EC 7.1.1.1). Catalysed by proton-translocating NAD(P)+ transhydrogenase subunit alpha: C2U31_15065, C2U31_15070; proton-translocating NAD(P)+ transhydrogenase subunit beta: C2U31_15060.
dGDP <=> dGTP. dGTP + Pyruvate <=> dGDP + Phosphoenolpyruvate (R01858, EC 2.7.1.40). Catalysed by pyruvate kinase: pyk.
dGDP <=> dGMP. ATP + dGMP <=> ADP + dGDP (R02090, EC 2.7.4.8). Catalysed by guanylate kinase: C2U31_20955.
dCDP <=> dCMP. ATP + dCMP <=> ADP + dCDP (R01665, EC 2.7.4.25). Catalysed by CMP/dCMP kinase: C2U31_14190.
Links Enzyme N6-(lipoyl)lysine + 4-Methyl-2-oxopentanoate and [Dihydrolipoyllysine-residue (2-methylpropanoyl)transferase] S-(3-methylbutanoyl)dihydrolipoyllysine. 4-Methyl-2-oxopentanoate + Enzyme N6-(lipoyl)lysine <=> [Dihydrolipoyllysine-residue (2-methylpropanoyl)transferase] S-(3-methylbutanoyl)dihydrolipoyllysine + CO2 (R01702, EC 1.2.4.4). Catalysed by 2-oxoisovalerate dehydrogenase E1 component subunit alpha: C2U31_17535; 2-oxoisovalerate dehydrogenase E1 component subunit beta: C2U31_17540; 2-oxoisovalerate dehydrogenase E1 component: C2U31_01925.
L-Alanine <=> D-Alanine (R00401, EC 5.1.1.1). Catalysed by alanine racemase: alr (C2U31_24595).
(1R,6S)-1,6-Dihydroxycyclohexa-2,4-diene-1-carboxylate <=> Benzoate. Benzoate + NADPH + H+ + Oxygen <=> (1R,6S)-1,6-Dihydroxycyclohexa-2,4-diene-1-carboxylate + NADP+ (R05622, EC 1.14.12.10). Catalysed by benzoate/toluate 1,2-dioxygenase subunit alpha: C2U31_10465; benzoate/toluate 1,2-dioxygenase subunit beta: benB; benzoate/toluate 1,2-dioxygenase reductase component: C2U31_10455.
Formate <=> CO2. Formate + NAD+ <=> H+ + CO2 + NADH (R00519, EC 1.17.1.9). Catalysed by formate dehydrogenase major subunit: C2U31_06640, fdnG (C2U31_06645), C2U31_28760; formate dehydrogenase iron-sulfur subunit: fdxH (C2U31_06650), C2U31_28755; formate dehydrogenase subunit delta: C2U31_28770; formate dehydrogenase subunit gamma: C2U31_06655, C2U31_28750.
Formyl-CoA + Oxalate <=> Oxalyl-CoA + Formate. Formyl-CoA + Oxalate <=> Formate + Oxalyl-CoA (R07290, EC 2.8.3.16). Catalysed by formyl-CoA transferase: C2U31_27785.
4-Guanidinobutanamide <=> 4-Guanidinobutanoate. 4-Guanidinobutanamide + H2O <=> 4-Guanidinobutanoate + Ammonia (R03180, EC 3.5.1.4). Catalysed by amidase: C2U31_13450, C2U31_15630, C2U31_15925, C2U31_17680, C2U31_22285.
D-Arginine <=> 5-Guanidino-2-oxopentanoate. D-Arginine + 2-Oxo acid <=> 5-Guanidino-2-oxopentanoate + D-Amino acid (R02924, EC 2.6.1.21). Catalysed by D-alanine transaminase: C2U31_03875.
Indole <=> L-Tryptophan. L-Serine + Indole <=> L-Tryptophan + H2O (R00674, EC 4.2.1.20). Catalysed by tryptophan synthase alpha chain: C2U31_12710, C2U31_21670; tryptophan synthase beta chain: trpB.
Pyridoxal phosphate <=> Pyridoxamine phosphate. Pyridoxamine phosphate + H2O + Oxygen <=> Pyridoxal phosphate + Ammonia + Hydrogen peroxide (R00277, EC 1.4.3.5). Catalysed by pyridoxamine 5'-phosphate oxidase: pdxH.
Pyridoxamine phosphate <=> Pyridoxamine. ATP + Pyridoxamine <=> ADP + Pyridoxamine phosphate (R02493, EC 2.7.1.35). Catalysed by pyridoxine kinase: pdxK.
D-Gluconic acid <=> D-Glucono-1,5-lactone. D-Glucono-1,5-lactone + H2O <=> D-Gluconic acid (R01519, EC 3.1.1.17). Catalysed by gluconolactonase: C2U31_12180.
O-Phospho-L-serine <=> L-Cysteine. O-Phospho-L-serine + Hydrogen sulfide <=> L-Cysteine + Orthophosphate (R07274, EC 2.5.1.47). Catalysed by cysteine synthase: C2U31_01955.
Thiamine <=> 5-(2-Hydroxyethyl)-4-methylthiazole + 4-Amino-5-hydroxymethyl-2-methylpyrimidine. Thiamine + H2O <=> 4-Amino-5-hydroxymethyl-2-methylpyrimidine + 5-(2-Hydroxyethyl)-4-methylthiazole + H+ (R02133, EC 3.5.99.2). Catalysed by thiaminase (transcriptional activator TenA): tenA (C2U31_03385).
4-Amino-5-aminomethyl-2-methylpyrimidine <=> 4-Amino-5-hydroxymethyl-2-methylpyrimidine. 4-Amino-5-aminomethyl-2-methylpyrimidine + H2O <=> 4-Amino-5-hydroxymethyl-2-methylpyrimidine + Ammonia (R09993, EC 3.5.99.2). Catalysed by thiaminase (transcriptional activator TenA): tenA.
3-Hydroxy-9,10-secoandrosta-1,3,5(10)-triene-9,17-dione <=> 3,4-Dihydroxy-9,10-secoandrosta-1,3,5(10)-triene-9,17-dione. 3-Hydroxy-9,10-secoandrosta-1,3,5(10)-triene-9,17-dione + Reduced FMN + Oxygen <=> 3,4-Dihydroxy-9,10-secoandrosta-1,3,5(10)-triene-9,17-dione + FMN + H2O (R09819, EC 1.14.14.12). Catalysed by 3-hydroxy-9,10-secoandrosta-1,3,5(10)-triene-9,17-dione monooxygenase reductase component: C2U31_06150.
dTTP <=> dTMP. dTTP + H2O <=> dTMP + Diphosphate (R11323, EC 3.6.1.-). Catalysed by nucleoside triphosphate pyrophosphatase: C2U31_25785.
Thymidine <=> dTMP. dTMP + H2O <=> Thymidine + Orthophosphate (R01569, EC 3.1.3.5). Catalysed by 5'-nucleotidase: C2U31_01855; 5'/3'-nucleotidase: C2U31_21250; 5'-nucleotidase / UDP-sugar diphosphatase: C2U31_06400.
7,8-Diaminononanoate <=> 8-Amino-7-(carboxyamino)nonanoate. 7,8-Diaminononanoate + CO2 <=> 8-Amino-7-(carboxyamino)nonanoate (R12933, EC 6.3.3.3). Catalysed by dethiobiotin synthetase: bioD.
3-Hydroxypimeloyl-CoA <=> 3-Oxopimeloyl-CoA. 3-Hydroxypimeloyl-CoA + NAD+ <=> 3-Oxopimeloyl-CoA + NADH + H+ (R05305, EC 1.1.1.35). Catalysed by 3-hydroxyacyl-CoA dehydrogenase / enoyl-CoA hydratase / 3-hydroxybutyryl-CoA epimerase: C2U31_26160; 3-hydroxyacyl-CoA dehydrogenase: C2U31_26170.
3-Oxopimeloyl-CoA <=> Glutaryl-CoA. 3-Oxopimeloyl-CoA + CoA <=> Glutaryl-CoA + Acetyl-CoA (R05586, EC 2.3.1.16). Catalysed by acetyl-CoA acyltransferase: C2U31_22420, C2U31_23740, C2U31_26175.
Biotin <=> Biotinyl-5'-AMP. ATP + Biotin <=> Diphosphate + Biotinyl-5'-AMP (R01074, EC 6.3.4.15). Catalysed by BirA family transcriptional regulator, biotin operon repressor / biotin---[acetyl-CoA-carboxylase] ligase: C2U31_03910.
Biotinyl-5'-AMP <=> Holo-[carboxylase]. Biotinyl-5'-AMP + Apo-[carboxylase] <=> AMP + Holo-[carboxylase] (R05145, EC 6.3.4.15). Catalysed by BirA family transcriptional regulator, biotin operon repressor / biotin---[acetyl-CoA-carboxylase] ligase: C2U31_03910.
(S)-Ureidoglycolate <=> Urea. (S)-Ureidoglycolate <=> Glyoxylate + Urea (R00776, EC 4.3.2.3). Catalysed by ureidoglycolate lyase: C2U31_05605.
Urea <=> Urea-1-carboxylate. ATP + Urea + HCO3- <=> ADP + Orthophosphate + Urea-1-carboxylate (R00774, EC 6.3.4.6). Catalysed by urea/guanidine carboxylase: C2U31_04710, uca (C2U31_28910).
Urea-1-carboxylate <=> CO2. Urea-1-carboxylate + H2O <=> 2 CO2 + 2 Ammonia (R00005, EC 3.5.1.54). Catalysed by allophanate hydrolase: atzF (C2U31_28915).
HCO3- <=> CO2. HCO3- + H+ <=> CO2 + H2O (R10092, EC 4.2.1.1). Catalysed by carbonic anhydrase: C2U31_02165, C2U31_19410.
4a-Hydroxytetrahydrobiopterin <=> Dihydrobiopterin. 4a-Hydroxytetrahydrobiopterin <=> Dihydrobiopterin + H2O (R04734, EC 4.2.1.96). Catalysed by 4a-hydroxytetrahydrobiopterin dehydratase: C2U31_09020.
Tetrahydrobiopterin <=> 7,8-Dihydrobiopterin. Tetrahydrobiopterin + NADP+ <=> 7,8-Dihydrobiopterin + NADPH + H+ (R11765, EC 1.5.1.3). Catalysed by dihydrofolate reductase: C2U31_00310.
L-Ornithine <=> L-Proline. L-Ornithine <=> L-Proline + Ammonia (R00671, EC 4.3.1.12). Catalysed by ornithine cyclodeaminase: C2U31_27590.
O-Acetyl-L-serine <=> S-Sulfo-L-cysteine. O-Acetyl-L-serine + Thiosulfate <=> S-Sulfo-L-cysteine + Acetate (R03132, EC 2.5.1.144). Catalysed by S-sulfo-L-cysteine synthase (O-acetyl-L-serine-dependent): C2U31_14230.
(S)-3-Sulfolactate <=> 3-Sulfopyruvate. (S)-3-Sulfolactate + NAD+ <=> 3-Sulfopyruvate + NADH + H+ (R05693, EC 1.1.1.310). Catalysed by (S)-sulfolactate dehydrogenase: C2U31_07140.
(2R)-3-Sulfolactate <=> 3-Sulfopyruvate. (2R)-3-Sulfolactate + NADP+ <=> 3-Sulfopyruvate + NADPH + H+ (R07137, EC 1.1.1.338). Catalysed by (2R)-3-sulfolactate dehydrogenase (NADP+): C2U31_07135.
(2R)-3-Sulfolactate <=> Pyruvate. (2R)-3-Sulfolactate <=> Pyruvate + HSO3- (R07633, EC 4.4.1.24). Catalysed by (2R)-sulfolactate sulfo-lyase subunit alpha: C2U31_07155; (2R)-sulfolactate sulfo-lyase subunit beta: C2U31_07150.
Ectoine <=> 5-Hydroxyectoine. Ectoine + 2-Oxoglutarate + Oxygen <=> 5-Hydroxyectoine + Succinate + CO2 (R08050, EC 1.14.11.55). Catalysed by ectoine hydroxylase: thpD (C2U31_25480).
Galactosylceramide <=> Sulfatide. Sulfatide + H2O <=> Galactosylceramide + Sulfate (R04856, EC 3.1.6.1). Catalysed by arylsulfatase: C2U31_06605.
Reduced FMN <=> FMN. Reduced FMN + NADP+ <=> FMN + NADPH + H+ (R05706, EC 1.5.1.38). Catalysed by FMN reductase: ssuE.
Reduced FMN <=> Prenylated FMNH2. Dimethylallyl phosphate + Reduced FMN <=> Prenylated FMNH2 + Orthophosphate (R11225, EC 2.5.1.129). Catalysed by flavin prenyltransferase: C2U31_02320.
2-Hydroxyhepta-2,4-dienedioate <=> 2,4-Dihydroxyhept-2-enedioate. 2-Hydroxyhepta-2,4-dienedioate + H2O <=> 2,4-Dihydroxyhept-2-enedioate (R06897, EC 4.2.1.-). Catalysed by 2-oxo-hept-3-ene-1,7-dioate hydratase: hpaH (C2U31_20035), hpaH (C2U31_24580).
2-Oxohept-3-enedioate <=> 2,4-Dihydroxyhept-2-enedioate. 2-Oxohept-3-enedioate + H2O <=> 2,4-Dihydroxyhept-2-enedioate (R04132, EC 4.2.1.-). Catalysed by 2-oxo-hept-3-ene-1,7-dioate hydratase: hpaH.
Methylamine <=> Formaldehyde. Methylamine + H2O + 2 Amicyanin <=> Formaldehyde + Ammonia + 2 Reduced amicyanin + 2 H+ (R00606, EC 1.4.9.1). Catalysed by methylamine dehydrogenase light chain: C2U31_25675; methylamine dehydrogenase heavy chain: C2U31_25690.
Formaldehyde <=> Formate. Formaldehyde + NAD+ + H2O <=> Formate + NADH + H+ (R00604, EC 1.2.1.46). Catalysed by glutathione-independent formaldehyde dehydrogenase: fdhA (C2U31_25595).
S-(Hydroxymethyl)glutathione <=> S-Formylglutathione. S-(Hydroxymethyl)glutathione + NAD+ <=> S-Formylglutathione + NADH + H+ (R06983, EC 1.1.1.284). Catalysed by S-(hydroxymethyl)glutathione dehydrogenase / alcohol dehydrogenase: C2U31_06405, C2U31_10540.
S-Formylglutathione <=> Formate. S-Formylglutathione + H2O <=> Formate + Glutathione (R00527, EC 3.1.2.12). Catalysed by S-formylglutathione hydrolase: fghA (C2U31_06005).
Molybdoenzyme molybdenum cofactor <=> Guanylyl molybdenum cofactor. Molybdoenzyme molybdenum cofactor + GTP <=> Guanylyl molybdenum cofactor + Diphosphate (R11581, EC 2.7.7.77). Catalysed by molybdenum cofactor guanylyltransferase: mobA (C2U31_28735).
Molybdoenzyme molybdenum cofactor <=> Cytidylyl molybdenum cofactor. Molybdoenzyme molybdenum cofactor + CTP <=> Cytidylyl molybdenum cofactor + Diphosphate (R11582, EC 2.7.7.76). Catalysed by molybdenum cofactor cytidylyltransferase: C2U31_23385.
5-Oxoproline <=> L-Glutamate. ATP + 5-Oxoproline + 2 H2O <=> ADP + Orthophosphate + L-Glutamate (R00251, EC 3.5.2.9). Catalysed by 5-oxoprolinase (ATP-hydrolysing): C2U31_21015; 5-oxoprolinase (ATP-hydrolysing) subunit A: C2U31_04695, C2U31_07195.
Propanoate <=> Propanoyl-CoA. ATP + Propanoate + CoA <=> ADP + Orthophosphate + Propanoyl-CoA (R00920, EC 6.2.1.13). Catalysed by acetate---CoA ligase (ADP-forming): C2U31_22365.
Propanoate <=> Propanoyl-CoA. ATP + Propanoate + CoA <=> AMP + Diphosphate + Propanoyl-CoA (R00925, EC 6.2.1.1, 6.2.1.17). Catalysed by acetyl-CoA synthetase: acs, C2U31_13350; propionyl-CoA synthetase: C2U31_13175.
Propanoate <=> Propanoyl phosphate. ATP + Propanoate <=> ADP + Propanoyl phosphate (R01353, EC 2.7.2.1). Catalysed by acetate kinase: C2U31_11105, C2U31_28375.
myo-Inositol 4-phosphate <=> myo-Inositol. myo-Inositol 4-phosphate + H2O <=> myo-Inositol + Orthophosphate (R01186, EC 3.1.3.25). Catalysed by myo-inositol-1(or 4)-monophosphatase: C2U31_08895, C2U31_26415.
Glycerone <=> Glycerol. Glycerol + NAD+ <=> Glycerone + NADH + H+ (R01034, EC 1.1.1.6). Catalysed by glycerol dehydrogenase: C2U31_27360.
Agmatine <=> N-Carbamoylputrescine. Agmatine + H2O <=> N-Carbamoylputrescine + Ammonia (R01416, EC 3.5.3.12). Catalysed by agmatine deiminase: C2U31_12065.
N-Carbamoylputrescine <=> Putrescine. N-Carbamoylputrescine + H2O <=> Putrescine + CO2 + Ammonia (R01152, EC 3.5.1.53). Catalysed by N-carbamoylputrescine amidase: C2U31_21840.
4-Aminobutyraldehyde <=> 4-Aminobutanoate. 4-Aminobutyraldehyde + NADP+ + H2O <=> 4-Aminobutanoate + NADPH + H+ (R01986, EC 1.2.1.3). Catalysed by aldehyde dehydrogenase (NAD+): C2U31_10375, C2U31_17420.
4-Aminobutyraldehyde <=> 4-Aminobutanoate. 4-Aminobutyraldehyde + NAD+ + H2O <=> 4-Aminobutanoate + NADH + H+ (R02549, EC 1.2.1.19, 1.2.1.3). Catalysed by aldehyde dehydrogenase (NAD+): C2U31_10375, C2U31_17420; aminobutyraldehyde dehydrogenase: C2U31_26790.
Putrescine <=> N-Acetylputrescine. Acetyl-CoA + Putrescine <=> CoA + N-Acetylputrescine (R01154, EC 2.3.1.57). Catalysed by diamine N-acetyltransferase: C2U31_17445.
5-Hydroxy-N-formylkynurenine <=> 5-Hydroxykynurenine. 5-Hydroxy-N-formylkynurenine + H2O <=> 5-Hydroxykynurenine + Formate (R04911, EC 3.5.1.9). Catalysed by arylformamidase: C2U31_07095, C2U31_10755; arylformamidase: kynB.
3,4-Dihydroxymandelaldehyde <=> 3,4-Dihydroxyphenylethyleneglycol. 3,4-Dihydroxyphenylethyleneglycol + NAD+ <=> 3,4-Dihydroxymandelaldehyde + NADH + H+ (R04880, EC 1.1.1.1). Catalysed by S-(hydroxymethyl)glutathione dehydrogenase / alcohol dehydrogenase: C2U31_06405, C2U31_10540; alcohol dehydrogenase, propanol-preferring: C2U31_20215, C2U31_20600, C2U31_27850.
Creatinine <=> Creatine. Creatinine + H2O <=> Creatine (R01884, EC 3.5.2.10). Catalysed by creatinine amidohydrolase: C2U31_29680.
Creatinine <=> N-Methylhydantoin. Creatinine + H2O <=> N-Methylhydantoin + Ammonia (R02922, EC 3.5.4.21). Catalysed by cytosine/creatinine deaminase: C2U31_05150.
N-Methylhydantoin <=> N-Carbamoylsarcosine. ATP + N-Methylhydantoin + 2 H2O <=> ADP + Orthophosphate + N-Carbamoylsarcosine (R03187, EC 3.5.2.14). Catalysed by N-methylhydantoinase A: C2U31_04730, C2U31_19270; N-methylhydantoinase B: C2U31_04735, C2U31_19265.
L-Glutamate 5-semialdehyde <=> L-Glutamate. L-Glutamate 5-semialdehyde + NAD+ + H2O <=> L-Glutamate + NADH + H+ (R00245, EC 1.2.1.88). Catalysed by RHH-type transcriptional regulator, proline utilization regulon repressor / proline dehydrogenase / delta 1-pyrroline-5-carboxylate dehydrogenase: putA.
Parapyruvate <=> Pyruvate. Parapyruvate <=> 2 Pyruvate (R00008, EC 4.1.3.17). Catalysed by 4-hydroxy-4-methyl-2-oxoglutarate aldolase: C2U31_08560.
UDP-L-arabinose <=> UDP-L-arabinofuranose (R09009, EC 5.4.99.9). Catalysed by UDP-galactopyranose mutase: glf.
sn-Glycerol 3-phosphate <=> Glycerone phosphate. sn-Glycerol 3-phosphate + NAD+ <=> Glycerone phosphate + NADH + H+ (R00842, EC 1.1.1.94). Catalysed by glycerol-3-phosphate dehydrogenase (NAD(P)+): C2U31_02705.
sn-Glycerol 3-phosphate <=> Glycerone phosphate. sn-Glycerol 3-phosphate + NADP+ <=> Glycerone phosphate + NADPH + H+ (R00844, EC 1.1.1.94). Catalysed by glycerol-3-phosphate dehydrogenase (NAD(P)+): C2U31_02705.
sn-Glycerol 3-phosphate <=> Glycerol. ATP + Glycerol <=> ADP + sn-Glycerol 3-phosphate (R00847, EC 2.7.1.30). Catalysed by glycerol kinase: glpK (C2U31_07455).
sn-Glycerol 3-phosphate <=> Glycerone phosphate. sn-Glycerol 3-phosphate + FAD <=> Glycerone phosphate + FADH2 (R00848, EC 1.1.5.3). Catalysed by glycerol-3-phosphate dehydrogenase: C2U31_21500.
sn-Glycerol 3-phosphate <=> 1-Acyl-sn-glycerol 3-phosphate. Acyl phosphate + sn-Glycerol 3-phosphate <=> 1-Acyl-sn-glycerol 3-phosphate + Orthophosphate (R12241, EC 2.3.1.275). Catalysed by acyl phosphate:glycerol-3-phosphate acyltransferase: C2U31_21255.
1,2-Diacyl-sn-glycerol <=> Phosphatidate. ATP + 1,2-Diacyl-sn-glycerol <=> ADP + Phosphatidate (R02240, EC 2.7.1.107). Catalysed by diacylglycerol kinase (ATP): C2U31_30290.
3-(Methylthio)propanoate <=> 1,2-Dihydroxy-5-(methylthio)pent-1-en-3-one. 1,2-Dihydroxy-5-(methylthio)pent-1-en-3-one + Oxygen <=> 3-(Methylthio)propanoate + Formate + CO (R07363, EC 1.13.11.53). Catalysed by 1,2-dihydroxy-3-keto-5-methylthiopentene dioxygenase: C2U31_02305.
1-Aminocyclopropane-1-carboxylate <=> 2-Oxobutanoate. 1-Aminocyclopropane-1-carboxylate + H2O <=> 2-Oxobutanoate + Ammonia (R00997, EC 3.5.99.7). Catalysed by 1-aminocyclopropane-1-carboxylate deaminase: C2U31_13530.
Pectate <=> 4-(4-Deoxy-alpha-D-gluc-4-enuronosyl)-D-galacturonate. Pectate <=> 4-(4-Deoxy-alpha-D-gluc-4-enuronosyl)-D-galacturonate + Pectate (R02361, EC 4.2.2.2). Catalysed by pectate lyase: C2U31_00765.
CDP-diacylglycerol <=> Phosphatidylglycerophosphate. CDP-diacylglycerol + sn-Glycerol 3-phosphate <=> CMP + Phosphatidylglycerophosphate (R01801, EC 2.7.8.5). Catalysed by CDP-diacylglycerol---glycerol-3-phosphate 3-phosphatidyltransferase: pgsA (C2U31_16230).
Phosphatidylglycerophosphate <=> Phosphatidylglycerol. Phosphatidylglycerophosphate + H2O <=> Phosphatidylglycerol + Orthophosphate (R02029, EC 3.1.3.27). Catalysed by phosphatidylglycerophosphatase A: C2U31_30310.
CDP-diacylglycerol + Phosphatidylglycerol <=> Cardiolipin. Phosphatidylglycerol + CDP-diacylglycerol <=> Cardiolipin + CMP (R02030, EC 2.7.8.41). Catalysed by cardiolipin synthase (CMP-forming): pgsA.
Cardiolipin <=> Phosphatidylglycerol. 2 Phosphatidylglycerol <=> Cardiolipin + Glycerol (R07390, EC 2.7.8.-). Catalysed by cardiolipin synthase A/B: cls (C2U31_00880), C2U31_04000, C2U31_26730.
Cardiolipin <=> Phosphatidylglycerol. Phosphatidylglycerol + Phosphatidylethanolamine <=> Cardiolipin + Ethanolamine (R11062, EC 2.7.8.-). Catalysed by cardiolipin synthase C: C2U31_29290.
D-Glucose 6-phosphate <=> D-Fructose 6-phosphate (R00771, EC 5.3.1.9). Catalysed by glucose-6-phosphate isomerase: C2U31_00240, C2U31_26045.
D-Ornithine <=> 5-Amino-2-oxopentanoic acid. D-Ornithine + 2-Oxo acid <=> 5-Amino-2-oxopentanoic acid + D-Amino acid (R02459, EC 2.6.1.21). Catalysed by D-alanine transaminase: C2U31_03875.
Glutathione <=> Cys-Gly. Glutathione + H2O <=> Cys-Gly + L-Glutamate (R00494, EC 3.4.19.13). Catalysed by gamma-glutamyltranspeptidase / glutathione hydrolase: C2U31_08605, ggt (C2U31_09290), C2U31_12320, ggt (C2U31_17755), C2U31_28245.
Cys-Gly <=> Glycine + L-Cysteine. Cys-Gly + H2O <=> L-Cysteine + Glycine (R00899, EC 3.4.11.1, 3.4.11.2). Catalysed by leucyl aminopeptidase: C2U31_13135; aminopeptidase N: pepN (C2U31_15015).
Glutathione <=> (5-L-Glutamyl)-L-amino acid. Glutathione + L-Amino acid <=> Cys-Gly + (5-L-Glutamyl)-L-amino acid (R01262, EC 2.3.2.2). Catalysed by gamma-glutamyltranspeptidase / glutathione hydrolase: C2U31_08605, ggt, C2U31_12320, C2U31_28245.
Glutathione <=> R-S-Glutathione. RX + Glutathione <=> Halide + R-S-Glutathione (R03522, EC 2.5.1.18). Catalysed by glutathione S-transferase: C2U31_01335, C2U31_04145, C2U31_05835, C2U31_10115, C2U31_15100, C2U31_17210, C2U31_18765, C2U31_20625, C2U31_22070, C2U31_22470, C2U31_26970, C2U31_28355, C2U31_29515.
R-S-Glutathione <=> R-S-Cysteinylglycine. R-S-Glutathione + H2O <=> R-S-Cysteinylglycine + L-Glutamate (R03916, EC 2.3.2.2). Catalysed by gamma-glutamyltranspeptidase / glutathione hydrolase: C2U31_08605, ggt, C2U31_12320, C2U31_28245.
R-S-Cysteinylglycine <=> S-Substituted L-cysteine. R-S-Cysteinylglycine + H2O <=> S-Substituted L-cysteine + Glycine (R04951, EC 3.4.11.1, 3.4.11.2). Catalysed by leucyl aminopeptidase: C2U31_13135; aminopeptidase N: pepN.
Glutathione disulfide <=> Glutathione. 2 Glutathione + NADP+ <=> Glutathione disulfide + NADPH + H+ (R00115, EC 1.8.1.7). Catalysed by glutathione reductase (NADPH): C2U31_17290.
Glutathione <=> 5-Oxoproline + Cys-Gly. Glutathione <=> Cys-Gly + 5-Oxoproline (R11861, EC 4.3.2.7). Catalysed by glutathione-specific gamma-glutamylcyclotransferase: C2U31_08855, C2U31_09335.
Glutathione disulfide <=> Glutathione. Hydrogen peroxide + 2 Glutathione <=> Glutathione disulfide + 2 H2O (R00274, EC 1.11.1.9). Catalysed by glutathione peroxidase: C2U31_18600.
Glutathione disulfide <=> Glutathione. 2 Glutathione + ROOH <=> Glutathione disulfide + H2O + ROH (R12578, EC 1.11.1.27). Catalysed by glutathione-dependent peroxiredoxin: C2U31_21200; glutaredoxin/glutathione-dependent peroxiredoxin: C2U31_28690.
Tetrathionate <=> Thiosulfate. Tetrathionate + 2 e- <=> 2 Thiosulfate (R10150). Catalysed by tetrathionate reductase subunit A: C2U31_23525; tetrathionate reductase subunit B: C2U31_23535; tetrathionate reductase subunit C: C2U31_23530.
L-Fuculose 1-phosphate <=> Glycerone phosphate. L-Fuculose 1-phosphate <=> Glycerone phosphate + (S)-Lactaldehyde (R02262, EC 4.1.2.17). Catalysed by L-fuculose-phosphate aldolase: C2U31_00685, C2U31_05820, C2U31_26965.
Nitroalkane <=> Nitrite. Ethylnitronate + Oxygen + Reduced FMN <=> Acetaldehyde + Nitrite + FMN + H2O (R00025, EC 1.13.12.16). Catalysed by nitronate monooxygenase: C2U31_05965, C2U31_06995, C2U31_08260, C2U31_19160, C2U31_19830.
Peptide <=> L-Proline. Peptide + H2O <=> L-Proline + Peptide (R00135, EC 3.4.11.5). Catalysed by proline iminopeptidase: pip (C2U31_01295).
(R)-Malate <=> Pyruvate. (R)-Malate + NAD+ <=> Pyruvate + CO2 + NADH + H+ (R00215, EC 1.1.1.83). Catalysed by tartrate dehydrogenase/decarboxylase / D-malate dehydrogenase: C2U31_25745.
(R,R)-Tartaric acid <=> Oxaloacetate. (R,R)-Tartaric acid <=> Oxaloacetate + H2O (R00339, EC 4.2.1.32). Catalysed by L(+)-tartrate dehydratase alpha subunit: C2U31_02410; L(+)-tartrate dehydratase beta subunit: C2U31_02405.
4-Carboxy-4-hydroxy-2-oxoadipate <=> Oxaloacetate. 4-Carboxy-4-hydroxy-2-oxoadipate <=> Oxaloacetate + Pyruvate (R00350, EC 4.1.3.17). Catalysed by 4-hydroxy-4-methyl-2-oxoglutarate aldolase: C2U31_08560.
4-Hydroxy-2-oxoglutarate <=> Glyoxylate. 4-Hydroxy-2-oxoglutarate <=> Pyruvate + Glyoxylate (R00470, EC 4.1.3.42). Catalysed by 2-dehydro-3-deoxyphosphogluconate aldolase / (4S)-4-hydroxy-2-oxoglutarate aldolase: C2U31_09545.
L-Asparagine <=> L-Aspartate. L-Asparagine + H2O <=> L-Aspartate + Ammonia (R00485, EC 3.5.1.1). Catalysed by L-asparaginase: C2U31_04610, C2U31_10715; L-asparaginase / beta-aspartyl-peptidase: C2U31_13260.
Formamide <=> Ammonia. Formamide + H2O <=> Formate + Ammonia (R00524, EC 3.5.1.49). Catalysed by formamidase: C2U31_16775.
Nitrile <=> Ammonia. Nitrile + 2 H2O <=> Carboxylate + Ammonia (R00540, EC 3.5.5.1). Catalysed by nitrilase: C2U31_07085, C2U31_11725.
L-Asparagine <=> L-Aspartate. ATP + L-Aspartate + L-Glutamine + H2O <=> AMP + Diphosphate + L-Asparagine + L-Glutamate (R00578, EC 6.3.5.4). Catalysed by asparagine synthase (glutamine-hydrolysing): asnB (C2U31_00260).
ITP <=> IMP. ITP + H2O <=> IMP + Diphosphate (R00720, EC 3.6.1.66). Catalysed by XTP/dITP diphosphohydrolase: rdgB.
ITP <=> IDP. ATP + IDP <=> ADP + ITP (R00722, EC 2.7.4.6). Catalysed by nucleoside-diphosphate kinase: C2U31_25410.
Ethanol <=> Acetaldehyde. Ethanol + NAD+ <=> Acetaldehyde + NADH + H+ (R00754, EC 1.1.1.1). Catalysed by S-(hydroxymethyl)glutathione dehydrogenase / alcohol dehydrogenase: C2U31_06405, C2U31_10540; alcohol dehydrogenase, propanol-preferring: C2U31_20215, C2U31_20600, C2U31_27850.
ADP-ribose <=> D-Ribose 5-phosphate. ADP-ribose + H2O <=> AMP + D-Ribose 5-phosphate (R01054, EC 3.6.1.13, 3.6.1.-). Catalysed by ADP-ribose diphosphatase: C2U31_24775.
Butanal <=> Butanoyl-CoA. Butanal + CoA + NAD+ <=> Butanoyl-CoA + NADH + H+ (R01172, EC 1.2.1.10). Catalysed by acetaldehyde dehydrogenase: C2U31_03435.
O-Acetyl-L-homoserine <=> L-Homocysteine. O-Acetyl-L-homoserine + Hydrogen sulfide <=> L-Homocysteine + Acetate (R01287, EC 2.5.1.49). Catalysed by O-acetylhomoserine (thiol)-lyase: C2U31_15455, C2U31_19465.
Acyl-[acyl-carrier protein] <=> trans-2,3-Dehydroacyl-[acyl-carrier protein]. Acyl-[acyl-carrier protein] + NADP+ <=> trans-2,3-Dehydroacyl-[acyl-carrier protein] + NADPH + H+ (R01404, EC 1.3.1.10). Catalysed by enoyl-[acyl-carrier protein] reductase I: C2U31_08300, C2U31_11095, C2U31_28380.
5-Methylcytosine <=> Thymine. 5-Methylcytosine + H2O <=> Thymine + Ammonia (R01411, EC 3.5.4.1). Catalysed by cytosine/creatinine deaminase: C2U31_05150.
D-Xylonate <=> 2-Dehydro-3-deoxy-D-xylonate. D-Xylonate <=> 2-Dehydro-3-deoxy-D-xylonate + H2O (R02429, EC 4.2.1.82). Catalysed by xylonate dehydratase: C2U31_24905.
Cob(I)alamin <=> Cobamide coenzyme. ATP + Cob(I)alamin <=> Triphosphate + Cobamide coenzyme (R01492, EC 2.5.1.17). Catalysed by cob(I)alamin adenosyltransferase: C2U31_03685.
Deoxycytidine <=> dCMP. dCMP + H2O <=> Deoxycytidine + Orthophosphate (R01664, EC 3.1.3.5). Catalysed by 5'-nucleotidase: C2U31_01855; 5'/3'-nucleotidase: C2U31_21250; 5'-nucleotidase / UDP-sugar diphosphatase: C2U31_06400.
Pyridoxal <=> Pyridoxamine. Pyridoxamine + H2O + Oxygen <=> Pyridoxal + Ammonia + Hydrogen peroxide (R01710, EC 1.4.3.5). Catalysed by pyridoxamine 5'-phosphate oxidase: pdxH.
Pyridoxal <=> Pyridoxine. Pyridoxine + Oxygen <=> Pyridoxal + Hydrogen peroxide (R01711, EC 1.4.3.5). Catalysed by pyridoxamine 5'-phosphate oxidase: pdxH.
(R)-S-Lactoylglutathione <=> (R)-Lactate. (R)-S-Lactoylglutathione + H2O <=> Glutathione + (R)-Lactate (R01736, EC 3.1.2.6). Catalysed by hydroxyacylglutathione hydrolase: gloB (C2U31_08310).
O-Acetyl-L-homoserine <=> L-Homoserine. Acetyl-CoA + L-Homoserine <=> CoA + O-Acetyl-L-homoserine (R01776, EC 2.3.1.31). Catalysed by homoserine O-acetyltransferase/O-succinyltransferase: C2U31_07165.
O-Acetyl-L-homoserine <=> L-Homocysteine. O-Acetyl-L-homoserine + Thiosulfate + Thioredoxin + H+ <=> L-Homocysteine + Sulfite + Thioredoxin disulfide + Acetate (R02026). Catalysed by O-acetylhomoserine (thiol)-lyase: C2U31_15455, C2U31_19465.
Imidazole-4-acetaldehyde <=> Imidazole-4-acetate. Imidazole-4-acetaldehyde + NAD+ + H2O <=> Imidazole-4-acetate + NADH + H+ (R04065, EC 1.2.1.3). Catalysed by aldehyde dehydrogenase (NAD+): C2U31_10375, C2U31_17420.
(S)-Lactaldehyde <=> Methylglyoxal. (S)-Lactaldehyde + NAD+ <=> Methylglyoxal + NADH + H+ (R10715, EC 1.1.1.6). Catalysed by glycerol dehydrogenase: C2U31_27360.
Nicotinamide-beta-riboside <=> Nicotinamide D-ribonucleotide. Nicotinamide D-ribonucleotide + H2O <=> Nicotinamide-beta-riboside + Orthophosphate (R02323, EC 3.1.3.5). Catalysed by 5'-nucleotidase: C2U31_01855; 5'/3'-nucleotidase: C2U31_21250; 5'-nucleotidase / UDP-sugar diphosphatase: C2U31_06400.
Nicotinamide D-ribonucleotide <=> NAD+. NAD+ + H2O <=> AMP + Nicotinamide D-ribonucleotide (R00103, EC 3.6.1.22). Catalysed by NAD+ diphosphatase: C2U31_21025.
Nicotinamide D-ribonucleotide <=> NAD+. ATP + Nicotinamide D-ribonucleotide <=> Diphosphate + NAD+ (R00137, EC 2.7.7.18). Catalysed by nicotinate-nucleotide adenylyltransferase: nadD.
Nicotinamide D-ribonucleotide <=> Nicotinamide. Nicotinamide D-ribonucleotide + Diphosphate <=> Nicotinamide + 5-Phospho-alpha-D-ribose 1-diphosphate (R01271, EC 2.4.2.12). Catalysed by nicotinamide phosphoribosyltransferase: C2U31_30170.

The pathway described above: Metabolic pathways - Achromobacter sp. AONIH1
KEGG pathway achr01100
